One subsystem of AGORA 1.03 Corynebacterium ulcerans 809, a genome-scale metabolic model of Corynebacterium ulcerans 809: 7 reactions and 8 genes.

1. 3, 4-Dihydroxyphenylethyleneglycol:NAD+ Oxidoreductase, EC 1.1.1.1
   3,4-Dihydroxymandelaldehyde + H+ + NADH ⇌ 3,4-Dihydroxyphenylethyleneglycol + NAD+  (cytosol)
   Genes: g.3796.peg.1022 or g.3796.peg.149

2. 3-Hydroxy-L-Tyrosine Carboxy-Lyase, EC 4.1.1.28
   L-dopa + H+ → CO2 + dopaminium(1+)  (cytosol)
   Genes: g.3796.peg.217

3. 5 carboxy 2 oxohept 3 enedioate decarboxylation
   5-Carboxy-2-oxohept-3-enedioate + H+ → 2-Hydroxyhepta-2-4-dienedioate + CO2  (cytosol)
   Genes: g.3796.peg.2030

4. Arogenate dehydrogenase (NAD+)
   L-Arogenate + NAD+ ⇌ CO2 + NADH + L-tyrosine  (cytosol)
   Genes: 945711.3.peg.198

5. Arogenate dehydrogenase (NADP+)
   L-Arogenate + NADP+ ⇌ CO2 + NADPH + L-tyrosine  (cytosol)
   Genes: g.3796.peg.1007

6. L-Tyrosine Carboxy-Lyase, EC 4.1.1.25, 4.1.1.28
   H+ + L-tyrosine → CO2 + tyraminium  (cytosol)
   Genes: g.3796.peg.217

7. Tyrosine Transaminase, EC 2.6.1.1, 2.6.1.5, 2.6.1.57
   2-Oxoglutarate + L-tyrosine ⇌ 3-(4-hydroxyphenyl)pyruvate + L-glutamate(1-)  (cytosol)
   Genes: 945711.3.peg.179 or 945711.3.peg.1523

Subsystem: Tyrosine metabolism